# Biosynthesis of amino acids - Vibrio paracholerae
KEGG pathway vpl01230
Organism: Vibrio paracholerae (Prokaryotes > Bacteria > other Gammaproteobacteria > Vibrio)
The steps and any description are KEGG's general ones. This genome's genes are matched to them by orthology.
Class: Pathway map

Valine/isoleucine biosynthesis, pyruvate => valine / 2-oxobutanoate => isoleucine (module M00019, complete in this genome)
Step 1: Pyruvate => (S)-2-Acetolactate. (S)-2-Acetolactate + CO2 <=> 2 Pyruvate (R00226, EC 2.2.1.6). Catalysed by acetolactate synthase I/II/III large subunit: ilvG (SA104470976_00022), ilvI_2 (SA104470976_00344), budB (SA104470976_01315); acetolactate synthase I/III small subunit: ilvH (SA104470976_00345); acetolactate synthase II small subunit: ilvM (SA104470976_00021).
Step 2: (S)-2-Acetolactate <=> 3-Hydroxy-3-methyl-2-oxobutanoic acid (R05071, EC 1.1.1.86). Catalysed by ketol-acid reductoisomerase: ilvC (SA104470976_02573).
Step 3: 3-Hydroxy-3-methyl-2-oxobutanoic acid => (R)-2,3-Dihydroxy-3-methylbutanoate. (R)-2,3-Dihydroxy-3-methylbutanoate + NADP+ <=> 3-Hydroxy-3-methyl-2-oxobutanoic acid + NADPH + H+ (R04440, EC 1.1.1.86). Catalysed by ketol-acid reductoisomerase: ilvC.
- Alternative to steps 2-3: (S)-2-Acetolactate => (R)-2,3-Dihydroxy-3-methylbutanoate. (R)-2,3-Dihydroxy-3-methylbutanoate + NADP+ <=> (S)-2-Acetolactate + NADPH + H+ (R04439, EC 1.1.1.86). Catalysed by ketol-acid reductoisomerase: ilvC.
Step 4: (R)-2,3-Dihydroxy-3-methylbutanoate => 3-Methyl-2-oxobutanoic acid. (R)-2,3-Dihydroxy-3-methylbutanoate <=> 3-Methyl-2-oxobutanoic acid + H2O (R04441, EC 4.2.1.9). Catalysed by dihydroxy-acid dehydratase: ilvD (SA104470976_00018).
Step 5: 3-Methyl-2-oxobutanoic acid <=> L-Valine. L-Valine + 2-Oxoglutarate <=> 3-Methyl-2-oxobutanoic acid + L-Glutamate (R01214, EC 2.6.1.42). Catalysed by branched-chain amino acid aminotransferase: ilvE_1 (SA104470976_00019), ilvE_2 (SA104470976_00020).
Step 6: New starting compound: 2-Oxobutanoate => (S)-2-Aceto-2-hydroxybutanoate. Pyruvate + 2-Oxobutanoate <=> (S)-2-Aceto-2-hydroxybutanoate + CO2 (R08648, EC 2.2.1.6). Catalysed by acetolactate synthase I/II/III large subunit: ilvG, ilvI_2, budB; acetolactate synthase I/III small subunit: ilvH; acetolactate synthase II small subunit: ilvM.
Step 7: (S)-2-Aceto-2-hydroxybutanoate <=> (R)-3-Hydroxy-3-methyl-2-oxopentanoate (R05069, EC 1.1.1.86). Catalysed by ketol-acid reductoisomerase: ilvC.
Step 8: (R)-3-Hydroxy-3-methyl-2-oxopentanoate => (R)-2,3-Dihydroxy-3-methylpentanoate. (R)-2,3-Dihydroxy-3-methylpentanoate + NADP+ <=> (R)-3-Hydroxy-3-methyl-2-oxopentanoate + NADPH + H+ (R05068, EC 1.1.1.86). Catalysed by ketol-acid reductoisomerase: ilvC.
Step 9: (R)-2,3-Dihydroxy-3-methylpentanoate => (S)-3-Methyl-2-oxopentanoic acid. (R)-2,3-Dihydroxy-3-methylpentanoate <=> (S)-3-Methyl-2-oxopentanoic acid + H2O (R05070, EC 4.2.1.9). Catalysed by dihydroxy-acid dehydratase: ilvD.
Step 10: (S)-3-Methyl-2-oxopentanoic acid <=> L-Isoleucine. L-Isoleucine + 2-Oxoglutarate <=> (S)-3-Methyl-2-oxopentanoic acid + L-Glutamate (R02199, EC 2.6.1.42). Catalysed by branched-chain amino acid aminotransferase: ilvE_1, ilvE_2.

Lysine biosynthesis, succinyl-DAP pathway, aspartate => lysine (module M00016, complete in this genome)
Step 1: L-Aspartate => 4-Phospho-L-aspartate. ATP + L-Aspartate <=> ADP + 4-Phospho-L-aspartate (R00480, EC 2.7.2.4). Catalysed by aspartate kinase: lysC_1 (SA104470976_02182), lysC_2 (SA104470976_02324); bifunctional aspartokinase / homoserine dehydrogenase 1: thrA (SA104470976_00459); bifunctional aspartokinase / homoserine dehydrogenase 2: metL (SA104470976_00152).
Step 2: 4-Phospho-L-aspartate => L-Aspartate 4-semialdehyde. L-Aspartate 4-semialdehyde + Orthophosphate + NADP+ <=> 4-Phospho-L-aspartate + NADPH + H+ (R02291, EC 1.2.1.11). Catalysed by aspartate-semialdehyde dehydrogenase: asd2 (SA104470976_00709), asd1 (SA104470976_00779).
Step 3: L-Aspartate 4-semialdehyde => (2S,4S)-4-Hydroxy-2,3,4,5-tetrahydrodipicolinate. L-Aspartate 4-semialdehyde + Pyruvate <=> (2S,4S)-4-Hydroxy-2,3,4,5-tetrahydrodipicolinate + H2O (R10147, EC 4.3.3.7). Catalysed by 4-hydroxy-tetrahydrodipicolinate synthase: dapA (SA104470976_00663).
Step 4: (2S,4S)-4-Hydroxy-2,3,4,5-tetrahydrodipicolinate => 2,3,4,5-Tetrahydrodipicolinate. 2,3,4,5-Tetrahydrodipicolinate + NAD+ + H2O <=> (2S,4S)-4-Hydroxy-2,3,4,5-tetrahydrodipicolinate + NADH + H+ (R04198, EC 1.17.1.8). Catalysed by 4-hydroxy-tetrahydrodipicolinate reductase: dapB (SA104470976_00434). Alternatively: 2,3,4,5-Tetrahydrodipicolinate + NADP+ + H2O <=> (2S,4S)-4-Hydroxy-2,3,4,5-tetrahydrodipicolinate + NADPH + H+ (R04199, EC 1.17.1.8). Catalysed by 4-hydroxy-tetrahydrodipicolinate reductase: dapB.
Step 5: 2,3,4,5-Tetrahydrodipicolinate => N-Succinyl-2-L-amino-6-oxoheptanedioate. Succinyl-CoA + 2,3,4,5-Tetrahydrodipicolinate + H2O <=> CoA + N-Succinyl-2-L-amino-6-oxoheptanedioate (R04365, EC 2.3.1.117). Catalysed by 2,3,4,5-tetrahydropyridine-2,6-dicarboxylate N-succinyltransferase: dapD (SA104470976_00493).
Step 6: N-Succinyl-2-L-amino-6-oxoheptanedioate => N-Succinyl-LL-2,6-diaminoheptanedioate. N-Succinyl-LL-2,6-diaminoheptanedioate + 2-Oxoglutarate <=> N-Succinyl-2-L-amino-6-oxoheptanedioate + L-Glutamate (R04475, EC 2.6.1.17). Catalysed by acetylornithine/N-succinyldiaminopimelate aminotransferase: argD (SA104470976_00212).
Step 7: N-Succinyl-LL-2,6-diaminoheptanedioate => LL-2,6-Diaminoheptanedioate. N-Succinyl-LL-2,6-diaminoheptanedioate + H2O <=> Succinate + LL-2,6-Diaminoheptanedioate (R02734, EC 3.5.1.18). Catalysed by succinyl-diaminopimelate desuccinylase: dapE (SA104470976_00667).
Step 8: LL-2,6-Diaminoheptanedioate <=> meso-2,6-Diaminoheptanedioate (R02735, EC 5.1.1.7). Catalysed by diaminopimelate epimerase: dapF (SA104470976_02611).
Step 9: meso-2,6-Diaminoheptanedioate => L-Lysine. meso-2,6-Diaminoheptanedioate <=> L-Lysine + CO2 (R00451, EC 4.1.1.20). Catalysed by diaminopimelate decarboxylase: lysA (SA104470976_02612).

Methionine biosynthesis, aspartate => homoserine => methionine (module M00017, complete in this genome)
Step 1: L-Aspartate => 4-Phospho-L-aspartate. Reaction R00480 (lysC_1, lysC_2, thrA, metL), as in step 1 of module M00016.
Step 2: 4-Phospho-L-aspartate => L-Aspartate 4-semialdehyde. Reaction R02291 (asd2, asd1), as in step 2 of module M00016.
Step 3: L-Aspartate 4-semialdehyde => L-Homoserine. L-Homoserine + NAD+ <=> L-Aspartate 4-semialdehyde + NADH + H+ (R01773, EC 1.1.1.3). Catalysed by bifunctional aspartokinase / homoserine dehydrogenase 1: thrA; bifunctional aspartokinase / homoserine dehydrogenase 2: metL. Alternatively: L-Homoserine + NADP+ <=> L-Aspartate 4-semialdehyde + NADPH + H+ (R01775, EC 1.1.1.3). Catalysed by bifunctional aspartokinase / homoserine dehydrogenase 1: thrA; bifunctional aspartokinase / homoserine dehydrogenase 2: metL.
Step 4: L-Homoserine => O-Succinyl-L-homoserine. Succinyl-CoA + L-Homoserine <=> CoA + O-Succinyl-L-homoserine (R01777, EC 2.3.1.46). Catalysed by homoserine O-succinyltransferase/O-acetyltransferase: metA (SA104470976_01340).
Step 5: O-Succinyl-L-homoserine => L-Cystathionine. O-Succinyl-L-homoserine + L-Cysteine <=> L-Cystathionine + Succinate (R03260, EC 2.5.1.48). Catalysed by cystathionine gamma-synthase: metB (SA104470976_00153).
Step 6: From the product of step 3: L-Homoserine => O-Phospho-L-homoserine. ATP + L-Homoserine <=> ADP + O-Phospho-L-homoserine (R01771, EC 2.7.1.39). Catalysed by homoserine kinase: thrB (SA104470976_00460).
Step 7: O-Phospho-L-homoserine => L-Cystathionine. Reaction R13363. No gene is listed for this step.
Step 8: L-Cystathionine => L-Homocysteine. L-Cystathionine + H2O <=> L-Homocysteine + Ammonia + Pyruvate (R01286, EC 4.4.1.13). Catalysed by cysteine-S-conjugate beta-lyase: metC (SA104470976_01402).
Step 9: L-Homocysteine => L-Methionine. 5-Methyltetrahydrofolate + L-Homocysteine <=> Tetrahydrofolate + L-Methionine (R00946, EC 2.1.1.13). Catalysed by 5-methyltetrahydrofolate--homocysteine methyltransferase: metH (SA104470976_02325). Alternatively: 5-Methyltetrahydropteroyltri-L-glutamate + L-Homocysteine <=> Tetrahydropteroyltri-L-glutamate + L-Methionine (R04405, EC 2.1.1.14). Catalysed by 5-methyltetrahydropteroyltriglutamate--homocysteine methyltransferase: metE (SA104470976_01433).

Histidine biosynthesis, PRPP => histidine (module M00026, complete in this genome)
Step 1: 5-Phospho-alpha-D-ribose 1-diphosphate => 1-(5-Phospho-D-ribosyl)-ATP. 1-(5-Phospho-D-ribosyl)-ATP + Diphosphate <=> ATP + 5-Phospho-alpha-D-ribose 1-diphosphate (R01071, EC 2.4.2.17). Catalysed by ATP phosphoribosyltransferase: hisG_1 (SA104470976_00882).
Step 2: 1-(5-Phospho-D-ribosyl)-ATP => Phosphoribosyl-AMP. 1-(5-Phospho-D-ribosyl)-ATP + H2O <=> Phosphoribosyl-AMP + Diphosphate (R04035, EC 3.6.1.31). Catalysed by phosphoribosyl-AMP cyclohydrolase / phosphoribosyl-ATP pyrophosphohydrolase: SA104470976_00890.
Step 3: Phosphoribosyl-AMP => 5-(5-Phospho-D-ribosylaminoformimino)-1-(5-phosphoribosyl)-imidazole-4-carboxamide. Phosphoribosyl-AMP + H2O <=> 5-(5-Phospho-D-ribosylaminoformimino)-1-(5-phosphoribosyl)-imidazole-4-carboxamide (R04037, EC 3.5.4.19). Catalysed by phosphoribosyl-AMP cyclohydrolase / phosphoribosyl-ATP pyrophosphohydrolase: SA104470976_00890.
Step 4: 5-(5-Phospho-D-ribosylaminoformimino)-1-(5-phosphoribosyl)-imidazole-4-carboxamide <=> N-(5'-Phospho-D-1'-ribulosylformimino)-5-amino-1-(5''-phospho-D-ribosyl)-4-imidazolecarboxamide (R04640, EC 5.3.1.16). Catalysed by phosphoribosylformimino-5-aminoimidazole carboxamide ribotide isomerase: hisA (SA104470976_00888).
Step 5: N-(5'-Phospho-D-1'-ribulosylformimino)-5-amino-1-(5''-phospho-D-ribosyl)-4-imidazolecarboxamide => D-erythro-1-(Imidazol-4-yl)glycerol 3-phosphate. N-(5'-Phospho-D-1'-ribulosylformimino)-5-amino-1-(5''-phospho-D-ribosyl)-4-imidazolecarboxamide + L-Glutamine <=> D-erythro-1-(Imidazol-4-yl)glycerol 3-phosphate + 1-(5'-Phosphoribosyl)-5-amino-4-imidazolecarboxamide + L-Glutamate (R04558, EC 4.3.2.10). Catalysed by imidazole glycerol-phosphate synthase subunit HisF: hisF_1 (SA104470976_00889); imidazole glycerol-phosphate synthase subunit HisH: hisH_1 (SA104470976_00887).
Step 6: D-erythro-1-(Imidazol-4-yl)glycerol 3-phosphate => 3-(Imidazol-4-yl)-2-oxopropyl phosphate. D-erythro-1-(Imidazol-4-yl)glycerol 3-phosphate <=> 3-(Imidazol-4-yl)-2-oxopropyl phosphate + H2O (R03457, EC 4.2.1.19). Catalysed by imidazoleglycerol-phosphate dehydratase / histidinol-phosphatase: hisB (SA104470976_00886).
Step 7: 3-(Imidazol-4-yl)-2-oxopropyl phosphate => L-Histidinol phosphate. L-Histidinol phosphate + 2-Oxoglutarate <=> 3-(Imidazol-4-yl)-2-oxopropyl phosphate + L-Glutamate (R03243, EC 2.6.1.9). Catalysed by histidinol-phosphate aminotransferase: hisC (SA104470976_00885).
Step 8: L-Histidinol phosphate => L-Histidinol. L-Histidinol phosphate + H2O <=> L-Histidinol + Orthophosphate (R03013, EC 3.1.3.15). Catalysed by imidazoleglycerol-phosphate dehydratase / histidinol-phosphatase: hisB.
Step 9: L-Histidinol => L-Histidinal. L-Histidinol + NAD+ <=> L-Histidinal + NADH + H+ (R03012, EC 1.1.1.23). Catalysed by histidinol dehydrogenase: hisD (SA104470976_00884).
Step 10: L-Histidinal => L-Histidine. L-Histidinal + H2O + NAD+ <=> L-Histidine + NADH + H+ (R01163, EC 1.1.1.23). Catalysed by histidinol dehydrogenase: hisD.

Shikimate pathway, phosphoenolpyruvate + erythrose-4P => chorismate (module M00022, complete in this genome)
Step 1: Phosphoenolpyruvate + D-Erythrose 4-phosphate => 2-Dehydro-3-deoxy-D-arabino-heptonate 7-phosphate. Phosphoenolpyruvate + D-Erythrose 4-phosphate + H2O <=> 2-Dehydro-3-deoxy-D-arabino-heptonate 7-phosphate + Orthophosphate (R01826, EC 2.5.1.54). Catalysed by 3-deoxy-7-phosphoheptulonate synthase: aroH (SA104470976_01242), aroF (SA104470976_02034), aroG (SA104470976_02937).
Step 2: 2-Dehydro-3-deoxy-D-arabino-heptonate 7-phosphate => 3-Dehydroquinate. 2-Dehydro-3-deoxy-D-arabino-heptonate 7-phosphate <=> 3-Dehydroquinate + Orthophosphate (R03083, EC 4.2.3.4). Catalysed by 3-dehydroquinate synthase: aroB (SA104470976_00202).
Step 3: 3-Dehydroquinate => 3-Dehydroshikimate. 3-Dehydroquinate <=> 3-Dehydroshikimate + H2O (R03084, EC 4.2.1.10). Catalysed by 3-dehydroquinate dehydratase II: aroQ (SA104470976_02433).
Step 4: 3-Dehydroshikimate => Shikimate. Shikimate + NADP+ <=> 3-Dehydroshikimate + NADPH + H+ (R02413, EC 1.1.1.25). Catalysed by shikimate dehydrogenase: aroE (SA104470976_00072).
Step 5: Shikimate => Shikimate 3-phosphate. ATP + Shikimate <=> ADP + Shikimate 3-phosphate (R02412, EC 2.7.1.71). Catalysed by shikimate kinase: aroK (SA104470976_00201).
Step 6: Shikimate 3-phosphate => 5-O-(1-Carboxyvinyl)-3-phosphoshikimate. Phosphoenolpyruvate + Shikimate 3-phosphate <=> Orthophosphate + 5-O-(1-Carboxyvinyl)-3-phosphoshikimate (R03460, EC 2.5.1.19). Catalysed by 3-phosphoshikimate 1-carboxyvinyltransferase: aroA (SA104470976_01457).
Step 7: 5-O-(1-Carboxyvinyl)-3-phosphoshikimate => Chorismate. 5-O-(1-Carboxyvinyl)-3-phosphoshikimate <=> Chorismate + Orthophosphate (R01714, EC 4.2.3.5). Catalysed by chorismate synthase: aroC (SA104470976_00701).

Tryptophan biosynthesis, chorismate => tryptophan (module M00023, complete in this genome)
Step 1: Chorismate => Anthranilate. Chorismate + Ammonia <=> Anthranilate + Pyruvate + H2O (R00985, EC 4.1.3.27). Catalysed by anthranilate synthase component I: trpE (SA104470976_00925); anthranilate synthase component II: trpG_2 (SA104470976_00924). Alternatively: Chorismate + L-Glutamine <=> Anthranilate + Pyruvate + L-Glutamate (R00986, EC 4.1.3.27). Catalysed by anthranilate synthase component I: trpE; anthranilate synthase component II: trpG_2.
Step 2: Anthranilate => N-(5-Phospho-D-ribosyl)anthranilate. N-(5-Phospho-D-ribosyl)anthranilate + Diphosphate <=> Anthranilate + 5-Phospho-alpha-D-ribose 1-diphosphate (R01073, EC 2.4.2.18). Catalysed by anthranilate phosphoribosyltransferase: trpD (SA104470976_00923).
Step 3: N-(5-Phospho-D-ribosyl)anthranilate <=> 1-(2-Carboxyphenylamino)-1-deoxy-D-ribulose 5-phosphate (R03509, EC 5.3.1.24). Catalysed by indole-3-glycerol phosphate synthase / phosphoribosylanthranilate isomerase: trpC (SA104470976_00922).
Step 4: 1-(2-Carboxyphenylamino)-1-deoxy-D-ribulose 5-phosphate => Indoleglycerol phosphate. 1-(2-Carboxyphenylamino)-1-deoxy-D-ribulose 5-phosphate <=> Indoleglycerol phosphate + CO2 + H2O (R03508, EC 4.1.1.48). Catalysed by indole-3-glycerol phosphate synthase / phosphoribosylanthranilate isomerase: trpC.
Step 5: Indoleglycerol phosphate => L-Tryptophan. L-Serine + Indoleglycerol phosphate <=> L-Tryptophan + D-Glyceraldehyde 3-phosphate + H2O (R02722, EC 4.2.1.20). Catalysed by tryptophan synthase alpha chain: trpA (SA104470976_00920); tryptophan synthase beta chain: trpB (SA104470976_00921).

Glycolysis, core module involving three-carbon compounds (module M00002, complete in this genome)
Step 1: Glycerone phosphate <=> D-Glyceraldehyde 3-phosphate. D-Glyceraldehyde 3-phosphate <=> Glycerone phosphate (R01015, EC 5.3.1.1). Catalysed by triosephosphate isomerase (TIM): tpiA (SA104470976_00165).
Step 2: D-Glyceraldehyde 3-phosphate <=> 3-Phospho-D-glyceroyl phosphate. D-Glyceraldehyde 3-phosphate + Orthophosphate + NAD+ <=> 3-Phospho-D-glyceroyl phosphate + NADH + H+ (R01061, EC 1.2.1.12). Catalysed by glyceraldehyde 3-phosphate dehydrogenase (phosphorylating): gapA (SA104470976_01702), gapA-2 (SA104470976_03579).
Step 3: 3-Phospho-D-glyceroyl phosphate <=> 3-Phospho-D-glycerate. ATP + 3-Phospho-D-glycerate <=> ADP + 3-Phospho-D-glyceroyl phosphate (R01512, EC 2.7.2.3). Catalysed by phosphoglycerate kinase: pgk (SA104470976_02223).
Step 4: 3-Phospho-D-glycerate <=> 2-Phospho-D-glycerate. 2-Phospho-D-glycerate <=> 3-Phospho-D-glycerate (R01518, EC 5.4.2.12). Catalysed by 2,3-bisphosphoglycerate-independent phosphoglycerate mutase: gpmI (SA104470976_02388).
Step 5: 2-Phospho-D-glycerate <=> Phosphoenolpyruvate. 2-Phospho-D-glycerate <=> Phosphoenolpyruvate + H2O (R00658, EC 4.2.1.11). Catalysed by enolase 1/2/3: eno (SA104470976_00379).
Step 6: Phosphoenolpyruvate => Pyruvate. ATP + Pyruvate <=> ADP + Phosphoenolpyruvate (R00200, EC 2.7.1.40). Catalysed by pyruvate kinase: pykA_1 (SA104470976_01710), pykF (SA104470976_02216), pykA_2 (SA104470976_03460).

Ornithine biosynthesis, glutamate => ornithine (module M00028, complete in this genome)
Step 1: L-Glutamate => N-Acetyl-L-glutamate. Acetyl-CoA + L-Glutamate <=> CoA + N-Acetyl-L-glutamate (R00259, EC 2.3.1.1). Catalysed by amino-acid N-acetyltransferase: argA (SA104470976_00501); N-acetylglutamate synthase: ypeA_2 (SA104470976_03186).
Step 2: N-Acetyl-L-glutamate => N-Acetyl-L-glutamate 5-phosphate. ATP + N-Acetyl-L-glutamate <=> ADP + N-Acetyl-L-glutamate 5-phosphate (R02649, EC 2.7.2.8). Catalysed by acetylglutamate kinase: argB (SA104470976_00188).
Step 3: N-Acetyl-L-glutamate 5-phosphate => N-Acetyl-L-glutamate 5-semialdehyde. N-Acetyl-L-glutamate 5-semialdehyde + Orthophosphate + NADP+ <=> N-Acetyl-L-glutamate 5-phosphate + NADPH + H+ (R03443, EC 1.2.1.38). Catalysed by N-acetyl-gamma-glutamyl-phosphate reductase: argC (SA104470976_00187).
Step 4: N-Acetyl-L-glutamate 5-semialdehyde => N-Acetylornithine. N-Acetylornithine + 2-Oxoglutarate <=> N-Acetyl-L-glutamate 5-semialdehyde + L-Glutamate (R02283, EC 2.6.1.11). Catalysed by acetylornithine/N-succinyldiaminopimelate aminotransferase: argD.
Step 5: N-Acetylornithine => L-Ornithine. N-Acetylornithine + H2O <=> Acetate + L-Ornithine (R00669, EC 3.5.1.16). Catalysed by acetylornithine deacetylase: argE (SA104470976_00186).

Pentose phosphate pathway, non-oxidative phase, fructose-6P => ribose-5P (module M00007, complete in this genome)
Step 1: D-Fructose 6-phosphate + D-Glyceraldehyde 3-phosphate <=> D-Erythrose 4-phosphate + D-Xylulose 5-phosphate (R01067, EC 2.2.1.1). Catalysed by transketolase: tktA-1_1 (SA104470976_02227), tktA-1_2 (SA104470976_03393).
Step 2: D-Erythrose 4-phosphate + D-Fructose 6-phosphate <=> Sedoheptulose 7-phosphate + D-Glyceraldehyde 3-phosphate. Sedoheptulose 7-phosphate + D-Glyceraldehyde 3-phosphate <=> D-Erythrose 4-phosphate + D-Fructose 6-phosphate (R08575, EC 2.2.1.2). Catalysed by transaldolase: tal (SA104470976_03392).
Step 3: Sedoheptulose 7-phosphate + D-Glyceraldehyde 3-phosphate <=> D-Ribose 5-phosphate + D-Xylulose 5-phosphate (R01641, EC 2.2.1.1). Catalysed by transketolase: tktA-1_1, tktA-1_2.
Step 4: D-Xylulose 5-phosphate <=> D-Ribulose 5-phosphate. D-Ribulose 5-phosphate <=> D-Xylulose 5-phosphate (R01529, EC 5.1.3.1). Catalysed by ribulose-phosphate 3-epimerase: rpe (SA104470976_00205).
Step 5: D-Ribulose 5-phosphate <=> D-Ribose 5-phosphate. D-Ribose 5-phosphate <=> D-Ribulose 5-phosphate (R01056, EC 5.3.1.6). Catalysed by ribose 5-phosphate isomerase A: rpiA (SA104470976_00348).

Serine biosynthesis, glycerate-3P => serine (module M00020, complete in this genome)
Step 1: 3-Phospho-D-glycerate <=> 3-Phosphonooxypyruvate. 3-Phospho-D-glycerate + NAD+ <=> 3-Phosphonooxypyruvate + NADH + H+ (R01513, EC 1.1.1.95). Catalysed by D-3-phosphoglycerate dehydrogenase / 2-oxoglutarate reductase: serA_1 (SA104470976_00347), serA_2 (SA104470976_03398).
Step 2: 3-Phosphonooxypyruvate <=> O-Phospho-L-serine. O-Phospho-L-serine + 2-Oxoglutarate <=> 3-Phosphonooxypyruvate + L-Glutamate (R04173, EC 2.6.1.52). Catalysed by phosphoserine aminotransferase: serC (SA104470976_00910).
Step 3: O-Phospho-L-serine => L-Serine. O-Phospho-L-serine + H2O <=> L-Serine + Orthophosphate (R00582, EC 3.1.3.3). Catalysed by phosphoserine phosphatase: serB_1 (SA104470976_00477).

Phenylalanine biosynthesis, chorismate => phenylpyruvate => phenylalanine (module M00024, complete in this genome)
Step 1: Chorismate <=> Prephenate (R01715, EC 5.4.99.5). Catalysed by chorismate mutase / prephenate dehydratase: pheA (SA104470976_02025); chorismate mutase / prephenate dehydrogenase: tyrA (SA104470976_02033).
Step 2: Prephenate => Phenylpyruvate. Prephenate <=> Phenylpyruvate + H2O + CO2 (R01373, EC 4.2.1.51). Catalysed by chorismate mutase / prephenate dehydratase: pheA.
Step 3: Phenylpyruvate => L-Phenylalanine. L-Phenylalanine + 2-Oxoglutarate <=> Phenylpyruvate + L-Glutamate (R00694, EC 2.6.1.1, 2.6.1.57, 2.6.1.9). Catalysed by aspartate aminotransferase: tyrB (SA104470976_03287); histidinol-phosphate aminotransferase: hisC; aromatic-amino-acid transaminase: aspC (SA104470976_01039).

Tyrosine biosynthesis, chorismate => HPP => tyrosine (module M00025, complete in this genome)
Step 1: Chorismate => Prephenate. Reaction R01715 (pheA, tyrA), as in step 1 of module M00024.
Step 2: Prephenate => 3-(4-Hydroxyphenyl)pyruvate. Prephenate + NAD+ <=> 3-(4-Hydroxyphenyl)pyruvate + CO2 + NADH + H+ (R01728, EC 1.3.1.12). Catalysed by chorismate mutase / prephenate dehydrogenase: tyrA.
Step 3: 3-(4-Hydroxyphenyl)pyruvate => L-Tyrosine. L-Tyrosine + 2-Oxoglutarate <=> 3-(4-Hydroxyphenyl)pyruvate + L-Glutamate (R00734, EC 2.6.1.1, 2.6.1.57, 2.6.1.9). Catalysed by aspartate aminotransferase: tyrB; histidinol-phosphate aminotransferase: hisC; aromatic-amino-acid transaminase: aspC.

Citrate cycle, first carbon oxidation, oxaloacetate => 2-oxoglutarate (module M00010, complete in this genome)
Step 1: Oxaloacetate + Acetyl-CoA => Citrate. Citrate + CoA <=> Acetyl-CoA + H2O + Oxaloacetate (R00351, EC 2.3.3.1, 2.3.3.5). Catalysed by citrate synthase: gltA (SA104470976_00722); 2-methylcitrate synthase: prpC (SA104470976_01085).
Step 2: Citrate => Isocitrate. Citrate <=> cis-Aconitate + H2O (R01325, EC 4.2.1.3). Catalysed by aconitate hydratase 2 / 2-methylisocitrate dehydratase: acnB (SA104470976_02124). Then: Isocitrate <=> cis-Aconitate + H2O (R01900, EC 4.2.1.3). Catalysed by aconitate hydratase 2 / 2-methylisocitrate dehydratase: acnB. Alternatively: Citrate <=> Isocitrate (R01324, EC 4.2.1.3). Catalysed by aconitate hydratase 2 / 2-methylisocitrate dehydratase: acnB.
Step 3: Isocitrate => 2-Oxoglutarate. Isocitrate + NADP+ <=> Oxalosuccinate + NADPH + H+ (R01899, EC 1.1.1.42). Catalysed by isocitrate dehydrogenase: icd2 (SA104470976_00893). Then: Oxalosuccinate <=> 2-Oxoglutarate + CO2 (R00268, EC 1.1.1.42). Catalysed by isocitrate dehydrogenase: icd2. Alternatively: Isocitrate + NADP+ <=> 2-Oxoglutarate + CO2 + NADPH + H+ (R00267, EC 1.1.1.42). Catalysed by isocitrate dehydrogenase: icd2.

Proline biosynthesis, glutamate => proline (module M00015, complete in this genome)
Step 1: L-Glutamate => L-Glutamyl 5-phosphate. ATP + L-Glutamate <=> ADP + L-Glutamyl 5-phosphate (R00239, EC 2.7.2.11). Catalysed by glutamate 5-kinase: proB (SA104470976_00538).
Step 2: L-Glutamyl 5-phosphate => L-Glutamate 5-semialdehyde. L-Glutamate 5-semialdehyde + Orthophosphate + NADP+ <=> L-Glutamyl 5-phosphate + NADPH + H+ (R03313, EC 1.2.1.41). Catalysed by glutamate-5-semialdehyde dehydrogenase: proA (SA104470976_00539).
Step 3: L-Glutamate 5-semialdehyde => (S)-1-Pyrroline-5-carboxylate. L-Glutamate 5-semialdehyde <=> (S)-1-Pyrroline-5-carboxylate + H2O (R03314). Non-enzymatic.
Step 4: (S)-1-Pyrroline-5-carboxylate => L-Proline. L-Proline + NADP+ <=> (S)-1-Pyrroline-5-carboxylate + NADPH + H+ (R01251, EC 1.5.1.2). Catalysed by pyrroline-5-carboxylate reductase: proC (SA104470976_02240).

Arginine biosynthesis, ornithine => arginine (module M00844, complete in this genome)
Step 1: Carbamoyl phosphate + L-Ornithine => L-Citrulline. Carbamoyl phosphate + L-Ornithine <=> Orthophosphate + L-Citrulline (R01398, EC 2.1.3.3). Catalysed by ornithine carbamoyltransferase: argF (SA104470976_00313).
Step 2: L-Citrulline + L-Aspartate => N-(L-Arginino)succinate. ATP + L-Citrulline + L-Aspartate <=> AMP + Diphosphate + N-(L-Arginino)succinate (R01954, EC 6.3.4.5). Catalysed by argininosuccinate synthase: argG (SA104470976_00189).
Step 3: N-(L-Arginino)succinate => L-Arginine + Fumarate. N-(L-Arginino)succinate <=> Fumarate + L-Arginine (R01086, EC 4.3.2.1). Catalysed by argininosuccinate lyase: argH (SA104470976_00190).

Cysteine biosynthesis, serine => cysteine (module M00021, complete in this genome)
Step 1: L-Serine => O-Acetyl-L-serine. L-Serine + Acetyl-CoA <=> O-Acetyl-L-serine + CoA (R00586, EC 2.3.1.30). Catalysed by serine O-acetyltransferase: cysE_1 (SA104470976_00183), cysE_2 (SA104470976_01842), SA104470976_01846.
Step 2: O-Acetyl-L-serine + Hydrogen sulfide => L-Cysteine. O-Acetyl-L-serine + Hydrogen sulfide <=> L-Cysteine + Acetate (R00897, EC 2.5.1.47). Catalysed by cysteine synthase: cysM_1 (SA104470976_00805), cysK (SA104470976_01801).

Isoleucine biosynthesis, pyruvate => 2-oxobutanoate (module M00535, partly present)
Step 1: Pyruvate => (R)-2-Methylmalate. Reaction R07399. No gene is listed for this step.
Step 2: (R)-2-Methylmalate => 2-Methylmaleate. (R)-2-Methylmalate <=> 2-Methylmaleate + H2O (R03896, EC 4.2.1.35). Catalysed by 3-isopropylmalate/(R)-2-methylmalate dehydratase large subunit: leuC (SA104470976_00336); 3-isopropylmalate/(R)-2-methylmalate dehydratase small subunit: leuD (SA104470976_00335).
Step 3: 2-Methylmaleate => D-erythro-3-Methylmalate. 2-Methylmaleate + H2O <=> D-erythro-3-Methylmalate (R03898, EC 4.2.1.35). Catalysed by 3-isopropylmalate/(R)-2-methylmalate dehydratase large subunit: leuC; 3-isopropylmalate/(R)-2-methylmalate dehydratase small subunit: leuD.
Step 4: D-erythro-3-Methylmalate => 2-Oxobutanoate. 2-Oxobutanoate + CO2 + NADH + H+ <=> D-erythro-3-Methylmalate + NAD+ (R00994, EC 1.1.1.85). Catalysed by 3-isopropylmalate dehydrogenase: leuB (SA104470976_00337).

Cysteine biosynthesis, methionine => cysteine (module M00609, partly present)
Step 1: L-Methionine => S-Adenosyl-L-methionine. Orthophosphate + Diphosphate + S-Adenosyl-L-methionine <=> ATP + L-Methionine + H2O (R00177, EC 2.5.1.6). Catalysed by S-adenosylmethionine synthetase: metK (SA104470976_02228).
Step 2: S-Adenosyl-L-methionine => S-Adenosyl-L-homocysteine. Reaction R10404. No gene is listed for this step.
Step 3: S-Adenosyl-L-homocysteine => S-Ribosyl-L-homocysteine. S-Adenosyl-L-homocysteine + H2O <=> S-Ribosyl-L-homocysteine + Adenine (R00194, EC 3.2.2.9). Catalysed by adenosylhomocysteine nucleosidase: mtnN (SA104470976_00444).
Step 4: S-Ribosyl-L-homocysteine => L-Homocysteine. S-Ribosyl-L-homocysteine <=> (S)-4,5-Dihydroxypentane-2,3-dione + L-Homocysteine (R01291, EC 4.4.1.21). Catalysed by S-ribosylhomocysteine lyase: luxS (SA104470976_02165).
Step 5: L-Homocysteine => L-Cystathionine. Reaction R10305. No gene is listed for this step.
Step 6: L-Cystathionine => L-Cysteine. Reaction R01001. No gene is listed for this step.

Formaldehyde assimilation, ribulose monophosphate pathway (module M00345, partly present)
Step 1: D-Ribulose 5-phosphate + Formaldehyde <=> D-arabino-Hex-3-ulose 6-phosphate. Reaction R05338. No gene is listed for this step.
Step 2: D-arabino-Hex-3-ulose 6-phosphate <=> D-Fructose 6-phosphate. Reaction R05339. No gene is listed for this step.
Step 3: D-Fructose 6-phosphate <=> D-Fructose 1,6-bisphosphate. ATP + D-Fructose 6-phosphate <=> ADP + D-Fructose 1,6-bisphosphate (R00756, EC 2.7.1.11). Catalysed by 6-phosphofructokinase 1: pfkA (SA104470976_00148).
Step 4: D-Fructose 1,6-bisphosphate <=> D-Glyceraldehyde 3-phosphate. D-Fructose 1,6-bisphosphate <=> Glycerone phosphate + D-Glyceraldehyde 3-phosphate (R01068, EC 4.1.2.13). Catalysed by fructose-bisphosphate aldolase, class II: fbaA (SA104470976_02222).

Further reactions
- N-Acetyl-L-citrulline => L-Citrulline. N-Acetyl-L-citrulline + H2O <=> Acetate + L-Citrulline (R09107, EC 3.5.1.16). Catalysed by acetylornithine deacetylase: argE.
- L-Threonine => 2-Oxobutanoate. L-Threonine <=> 2-Oxobutanoate + Ammonia (R00996, EC 4.3.1.19). Catalysed by threonine dehydratase: ilvA (SA104470976_00017).
- O-Phospho-L-homoserine => L-Threonine. O-Phospho-L-homoserine + H2O <=> L-Threonine + Orthophosphate (R01466, EC 4.2.3.1). Catalysed by threonine synthase: thrC (SA104470976_00461).
- Prephenate => L-Arogenate. Oxaloacetate + L-Arogenate <=> L-Aspartate + Prephenate (R01731, EC 2.6.1.57). Catalysed by aromatic-amino-acid transaminase: aspC.
- L-Arogenate => L-Phenylalanine. L-Arogenate <=> L-Phenylalanine + H2O + CO2 (R00691, EC 4.2.1.51). Catalysed by chorismate mutase / prephenate dehydratase: pheA.
- D-Ribose 5-phosphate => 5-Phospho-alpha-D-ribose 1-diphosphate. ATP + D-Ribose 5-phosphate <=> AMP + 5-Phospho-alpha-D-ribose 1-diphosphate (R01049, EC 2.7.6.1). Catalysed by ribose-phosphate pyrophosphokinase: prs (SA104470976_00641).
- L-Aspartate 4-semialdehyde => L-2,4-Diaminobutanoate. L-Glutamate + L-Aspartate 4-semialdehyde <=> 2-Oxoglutarate + L-2,4-Diaminobutanoate (R06977, EC 2.6.1.76). Catalysed by diaminobutyrate-2-oxoglutarate transaminase: ddc_2 (SA104470976_01357).
- 3-Methyl-2-oxobutanoic acid => alpha-Isopropylmalate. alpha-Isopropylmalate + CoA <=> Acetyl-CoA + 3-Methyl-2-oxobutanoic acid + H2O (R01213, EC 2.3.3.13). Catalysed by 2-isopropylmalate synthase: leuA (SA104470976_00338).
- alpha-Isopropylmalate => (2R,3S)-3-Isopropylmalate. (2R,3S)-3-Isopropylmalate <=> alpha-Isopropylmalate (R10170, EC 4.2.1.33). Catalysed by 3-isopropylmalate/(R)-2-methylmalate dehydratase large subunit: leuC; 3-isopropylmalate/(R)-2-methylmalate dehydratase small subunit: leuD.
- (2R,3S)-3-Isopropylmalate => 4-Methyl-2-oxopentanoate. (2R,3S)-3-Isopropylmalate + NAD+ <=> 4-Methyl-2-oxopentanoate + CO2 + NADH + H+ (R10052, EC 1.1.1.85). Catalysed by 3-isopropylmalate dehydrogenase: leuB.
- L-Aspartate <=> Oxaloacetate. L-Aspartate + 2-Oxoglutarate <=> Oxaloacetate + L-Glutamate (R00355, EC 2.6.1.1). Catalysed by aspartate aminotransferase: tyrB.
- L-Aspartate => L-Asparagine. ATP + L-Aspartate + L-Glutamine + H2O <=> AMP + Diphosphate + L-Asparagine + L-Glutamate (R00578, EC 6.3.5.4). Catalysed by asparagine synthase (glutamine-hydrolysing): asnB (SA104470976_01780).
- L-Glutamate => L-Glutamine. ATP + L-Glutamate + Ammonia <=> ADP + Orthophosphate + L-Glutamine (R00253, EC 6.3.1.2). Catalysed by glutamine synthetase: glnA (SA104470976_00087).
- L-Glutamine => L-Glutamate. 2 L-Glutamate + NADP+ <=> L-Glutamine + 2-Oxoglutarate + NADPH + H+ (R00114, EC 1.4.1.13). Catalysed by glutamate synthase (NADPH) large chain: gltB (SA104470976_00448), gltB-1 (SA104470976_00450); glutamate synthase (NADPH) small chain: gltD_2 (SA104470976_00447), gltD_3 (SA104470976_00449).
- L-Threonine <=> Glycine. L-Threonine <=> Glycine + Acetaldehyde (R00751, EC 4.1.2.48). Catalysed by threonine aldolase: ybjU (SA104470976_03508).
- Glycine <=> L-Serine. 5,10-Methylenetetrahydrofolate + Glycine + H2O <=> Tetrahydrofolate + L-Serine (R00945, EC 2.1.2.1). Catalysed by glycine hydroxymethyltransferase: glyA (SA104470976_01825), glyA2 (SA104470976_03132).
- L-Serine => Pyruvate. L-Serine <=> Pyruvate + Ammonia (R00220, EC 4.3.1.17, 4.3.1.19). Catalysed by L-serine dehydratase: sdaA (SA104470976_01048), sdaA-2 (SA104470976_03427); threonine dehydratase: ilvA.
- 2-Oxoglutarate <=> L-Glutamate. L-Alanine + 2-Oxoglutarate <=> Pyruvate + L-Glutamate (R00258, EC 2.6.1.2). Catalysed by alanine-synthesizing transaminase: SA104470976_01682.
- (S)-1-Pyrroline-5-carboxylate => L-Proline. L-Proline + NAD+ <=> (S)-1-Pyrroline-5-carboxylate + NADH + H+ (R01248, EC 1.5.1.2). Catalysed by pyrroline-5-carboxylate reductase: proC.
- O-Phospho-L-serine => L-Cysteine. O-Phospho-L-serine + Hydrogen sulfide <=> L-Cysteine + Orthophosphate (R07274, EC 2.5.1.47). Catalysed by cysteine synthase: cysM_1, cysK.
- L-Phenylalanine => L-Tyrosine. Tetrahydrobiopterin + L-Phenylalanine + Oxygen <=> Dihydrobiopterin + L-Tyrosine + H2O (R01795, EC 1.14.16.1). Catalysed by phenylalanine-4-hydroxylase: phhA (SA104470976_03564).
- O-Acetyl-L-serine => S-Sulfo-L-cysteine. O-Acetyl-L-serine + Thiosulfate <=> S-Sulfo-L-cysteine + Acetate (R03132, EC 2.5.1.144). Catalysed by S-sulfo-L-cysteine synthase (O-acetyl-L-serine-dependent): cysM_2 (SA104470976_02191).
- L-Histidinol => L-Histidine. L-Histidinol + 2 NAD+ + H2O <=> L-Histidine + 2 NADH + 2 H+ (R01158, EC 1.1.1.23). Catalysed by histidinol dehydrogenase: hisD.
- L-Leucine <=> 4-Methyl-2-oxopentanoate. L-Leucine + 2-Oxoglutarate <=> 4-Methyl-2-oxopentanoate + L-Glutamate (R01090, EC 2.6.1.42). Catalysed by branched-chain amino acid aminotransferase: ilvE_1, ilvE_2.

Modules complete in this genome
- Valine/isoleucine biosynthesis, pyruvate => valine / 2-oxobutanoate => isoleucine (M00019)
- Serine biosynthesis, glycerate-3P => serine (M00020)
- Cysteine biosynthesis, serine => cysteine (M00021)
- Shikimate pathway, phosphoenolpyruvate + erythrose-4P => chorismate (M00022)
- Tryptophan biosynthesis, chorismate => tryptophan (M00023)
- Phenylalanine biosynthesis, chorismate => phenylpyruvate => phenylalanine (M00024)
- Tyrosine biosynthesis, chorismate => HPP => tyrosine (M00025)
- Histidine biosynthesis, PRPP => histidine (M00026)
- Ornithine biosynthesis, glutamate => ornithine (M00028)
- Citrate cycle, first carbon oxidation, oxaloacetate => 2-oxoglutarate (M00010)
- Glycolysis, core module involving three-carbon compounds (M00002)
- PRPP biosynthesis, ribose-5P => PRPP (M00005)
- Pentose phosphate pathway, non-oxidative phase, fructose-6P => ribose-5P (M00007)
- Proline biosynthesis, glutamate => proline (M00015)
- Lysine biosynthesis, succinyl-DAP pathway, aspartate => lysine (M00016)
- Methionine biosynthesis, aspartate => homoserine => methionine (M00017)
- Threonine biosynthesis, aspartate => homoserine => threonine (M00018)
- Isoleucine biosynthesis, threonine => 2-oxobutanoate => isoleucine (M00570)
- Leucine biosynthesis, 2-oxoisovalerate => 2-oxoisocaproate (M00432)
- Arginine biosynthesis, ornithine => arginine (M00844)
